One subsystem of 459_or_mb1_mdr_rdr_dp_mb2_lib_bz_fix (JorgeAEP/JorgeEspejel_MasterThesis), a genome-scale metabolic model of an organism or community that the file does not name: 155 reactions and 207 genes.
The model file names no subsystems; reactions are grouped by the subsystem or pathway that their identifiers have in BiGG, VMH, KEGG or MetaCyc, so a group may be only a fragment of its pathway.

1. 2  hydroxymethyl phenol transport inout via proton symport
   2 Hydroxymethyl phenol [extracellular space] + H+ [extracellular space] ⇌ 2 Hydroxymethyl phenol [cytosol] + H+ [cytosol]

2. 2 Phosphoglycolate transport inout via proton symport
   2-Phosphoglycolate [extracellular space] + H+ [extracellular space] ⇌ 2-Phosphoglycolate [cytosol] + H+ [cytosol]

3. 3  AMP transport inout via proton symport
   3 AMP [extracellular space] + H+ [extracellular space] → 3 AMP [cytosol] + H+ [cytosol]

4. 3  CMP transport in via proton symport
   3 CMP [extracellular space] + H+ [extracellular space] → 3 CMP [cytosol] + H+ [cytosol]

5. 3  UMP transport in via proton symport
   3 UMP [extracellular space] + H+ [extracellular space] → 3 UMP [cytosol] + H+ [cytosol]

6. Trans-4-Hydroxy-L-proline transport (transport mechanism unknown - evidence from biolog data)
   Trans 4 Hydroxy L proline [extracellular space] ⇌ Trans 4 Hydroxy L proline [cytosol]

7. N-Acetyl-D-glucosamine transport via PEP:Pyr PTS
   N-Acetyl-D-glucosamine [extracellular space] + Phosphoenolpyruvate [cytosol] → N-Acetyl-D-glucosamine 6-phosphate [cytosol] + Pyruvate [cytosol]
   Genes: FOINLA_01801 or (FOINLA_01801 and FOINLA_02606)

8. Galactose transport via PTS
   Phosphoenolpyruvate [cytosol] + D-Galactose [extracellular space] ⇌ Pyruvate [cytosol] + D-Galactose 6-phosphate [cytosol]
   Genes: FOINLA_01801

9. L-alanine transport via ABC system
   L-Alanine [extracellular space] + ATP [cytosol] + H2O [cytosol] → ADP [cytosol] + L-Alanine [cytosol] + H+ [cytosol] + Phosphate [cytosol]
   Genes: FOINLA_05889 or FOINLA_06642 or FOINLA_06644 or (FOINLA_01893 and FOINLA_02215 and FOINLA_05532 and FOINLA_05533)

10. Arbutin transport via PEPPyr PTS
   Arbutin [extracellular space] + Phosphoenolpyruvate [cytosol] → Arbutin 6-phosphate [cytosol] + Pyruvate [cytosol]
   Genes: FOINLA_01801 or (FOINLA_01801 and FOINLA_02606)

11. L-arabinose transport via ABC system, EC 3.6.3.17
   L-Arabinose [extracellular space] + ATP [cytosol] + H2O [cytosol] → ADP [cytosol] + L-Arabinose [cytosol] + H+ [cytosol] + Phosphate [cytosol]
   Genes: FOINLA_00825 and FOINLA_00831 and FOINLA_00833

12. L-arabinose transport via proton symport
   L-Arabinose [extracellular space] + H+ [extracellular space] → L-Arabinose [cytosol] + H+ [cytosol]
   Genes: FOINLA_02228

13. L-ascorbate transport via PEP:Pyr PTS
   L-Ascorbate [extracellular space] + Phosphoenolpyruvate [cytosol] → L-ascorbate-6-phosphate [cytosol] + Pyruvate [cytosol]
   Genes: FOINLA_01801

14. L-aspartate transport via ABC system, EC 3.6.3.21
   L-Aspartate [extracellular space] + ATP [cytosol] + H2O [cytosol] → ADP [cytosol] + L-Aspartate [cytosol] + H+ [cytosol] + Phosphate [cytosol]
   Genes: FOINLA_05889 or FOINLA_06642 or FOINLA_06644 or (FOINLA_01186 and FOINLA_07310) or (FOINLA_05889 and FOINLA_06643)

15. Biotin ABC transporter
   ATP [cytosol] + Biotin [extracellular space] + H2O [cytosol] → ADP [cytosol] + Biotin [cytosol] + H+ [cytosol] + Phosphate [cytosol]
   Genes: FOINLA_03484

16. Butanesulfonate transport via ABC system
   ATP [cytosol] + Butanesulfonate [extracellular space] + H2O [cytosol] → ADP [cytosol] + Butanesulfonate [cytosol] + H+ [cytosol] + Phosphate [cytosol]
   Genes: FOINLA_05507 and FOINLA_05510

17. Calcium transport inout via proton antiporter
   Calcium [cytosol] + H+ [extracellular space] → Calcium [extracellular space] + H+ [cytosol]
   Genes: FOINLA_03113 or FOINLA_05019

18. Cadmium transport out via ABC system, EC 3.6.3.3, 3.6.3.46
   ATP [cytosol] + Cadmium [cytosol] + H2O [cytosol] → ADP [cytosol] + Cadmium [extracellular space] + H+ [cytosol] + Phosphate [cytosol]
   Genes: FOINLA_00948

19. Cellobiose transport via ATP transporter
   ATP [cytosol] + Cellobiose [extracellular space] + H2O [cytosol] → ADP [cytosol] + Cellobiose [cytosol] + H+ [cytosol] + Phosphate [cytosol]
   Genes: (FOINLA_05795 and FOINLA_06209) or (FOINLA_05795 and FOINLA_06209 and FOINLA_06211)

20. Methanethiol diffusion
   Methanethiol [extracellular space] ⇌ Methanethiol [cytosol]

21. Choline transport via ABC system
   ATP [cytosol] + Choline [extracellular space] + H2O [cytosol] → ADP [cytosol] + Choline [cytosol] + H+ [cytosol] + Phosphate [cytosol]
   Genes: FOINLA_05507 or FOINLA_06954

22. Choline sulfate transport in via ABC system
   ATP [cytosol] + Choline sulfate [extracellular space] + H2O [cytosol] → ADP [cytosol] + Choline sulfate [cytosol] + H+ [cytosol] + Phosphate [cytosol]
   Genes: FOINLA_05507 or FOINLA_06954

23. MNXR1163
   ATP [cytosol] + Chsterol c [extracellular space] + H2O [cytosol] → ADP [cytosol] + Chsterol c [cytosol] + H+ [cytosol] + Phosphate [cytosol]
   Genes: FOINLA_04546

24. Cobalt transport via ABC system
   ATP [cytosol] + Co2+ [extracellular space] + H2O [cytosol] → ADP [cytosol] + Co2+ [cytosol] + H+ [cytosol] + Phosphate [cytosol]
   Genes: FOINLA_02942 or FOINLA_03486 or FOINLA_05121

25. L-carnitine transport via ABC system
   ATP [cytosol] + L-Carnitine [extracellular space] + H2O [cytosol] → ADP [cytosol] + L-Carnitine [cytosol] + H+ [cytosol] + Phosphate [cytosol]
   Genes: FOINLA_05507 or FOINLA_06954

26. Crotonobetaine transport in via ABC system
   ATP [cytosol] + Crotonobetaine [extracellular space] + H2O [cytosol] → ADP [cytosol] + Crotonobetaine [cytosol] + H+ [cytosol] + Phosphate [cytosol]
   Genes: FOINLA_05507 or FOINLA_06954

27. L-cysteine transport via ABC system, EC 3.6.3.21
   ATP [cytosol] + L-Cysteine [extracellular space] + H2O [cytosol] → ADP [cytosol] + L-Cysteine [cytosol] + H+ [cytosol] + Phosphate [cytosol]
   Genes: FOINLA_05889 or FOINLA_06642 or FOINLA_06644 or (FOINLA_01491 and FOINLA_02494 and FOINLA_06271)

28. Major Facilitator(MFS) TCDB:2.A.1.14.6
   Chloride [extracellular space] ⇌ Chloride [cytosol]
   Genes: FOINLA_01566

29. D-alanine transport via proton symport
   D-Alanine [extracellular space] + H+ [extracellular space] → D-Alanine [cytosol] + H+ [cytosol]
   Genes: FOINLA_04684

30. Dextrin transport in via proton symport
   Dextrin [extracellular space] + H+ [extracellular space] → Dextrin [cytosol] + H+ [cytosol]

31. Dipeptide transport via ABC system  ala asp
   Ala L asp L [extracellular space] + ATP [cytosol] + H2O [cytosol] → ADP [cytosol] + Ala L asp L [cytosol] + H+ [cytosol] + Phosphate [cytosol]
   Genes: FOINLA_01657 and FOINLA_05625 and FOINLA_07074

32. Dipeptide transport via ABC system  gly glu
   ATP [cytosol] + Gly glu L [extracellular space] + H2O [cytosol] → ADP [cytosol] + Gly glu L [cytosol] + H+ [cytosol] + Phosphate [cytosol]
   Genes: FOINLA_01657 and FOINLA_05625 and FOINLA_07074

33. Dipeptide transport via ABC system  met ala
   ATP [cytosol] + H2O [cytosol] + Met L ala L C8H16N2O3S [extracellular space] → ADP [cytosol] + H+ [cytosol] + Met L ala L C8H16N2O3S [cytosol] + Phosphate [cytosol]
   Genes: FOINLA_01657 and FOINLA_05625 and FOINLA_07074

34. Dipeptide transport via ABC system  gly asp
   ATP [cytosol] + Gly asp L [extracellular space] + H2O [cytosol] → ADP [cytosol] + Gly asp L [cytosol] + H+ [cytosol] + Phosphate [cytosol]
   Genes: FOINLA_01657 and FOINLA_05625 and FOINLA_07074

35. Dipeptide transport via ABC system  gly pro L
   ATP [cytosol] + Gly pro L C7H12N2O3 [extracellular space] + H2O [cytosol] → ADP [cytosol] + Gly pro L C7H12N2O3 [cytosol] + H+ [cytosol] + Phosphate [cytosol]
   Genes: FOINLA_01657 and FOINLA_05625 and FOINLA_07074

36. Dipeptide transport via ABC system  cgly
   ATP [cytosol] + Cys Gly [extracellular space] + H2O [cytosol] → ADP [cytosol] + Cys Gly [cytosol] + H+ [cytosol] + Phosphate [cytosol]
   Genes: FOINLA_01657 and FOINLA_05625 and FOINLA_07074

37. Dipeptide transport via ABC system  ala glu
   Ala L glu L [extracellular space] + ATP [cytosol] + H2O [cytosol] → ADP [cytosol] + Ala L glu L [cytosol] + H+ [cytosol] + Phosphate [cytosol]
   Genes: FOINLA_01657 and FOINLA_05625 and FOINLA_07074

38. Dipeptide transport via ABC system  gly asn
   ATP [cytosol] + Gly asn L [extracellular space] + H2O [cytosol] → ADP [cytosol] + Gly asn L [cytosol] + H+ [cytosol] + Phosphate [cytosol]
   Genes: FOINLA_01657 and FOINLA_05625 and FOINLA_07074

39. 5-Deoxy-D-ribose transport by diffusion
   5'-deoxyribose [cytosol] → 5'-deoxyribose [extracellular space]

40. S-methyl-5-thio-D-ribose 1-phosphate transport via diffusion
   5-Methylthio-5-deoxy-D-ribulose 1-phosphate [cytosol] → 5-Methylthio-5-deoxy-D-ribulose 1-phosphate [extracellular space]

41. 1-deoxy-d-xyluose transport
   1-deoxy-D-xylulose [extracellular space] ⇌ 1-deoxy-D-xylulose [periplasm]

42. Ethanesulfonate transport via ABC system
   ATP [cytosol] + Ethanesulfonate [extracellular space] + H2O [cytosol] → ADP [cytosol] + Ethanesulfonate [cytosol] + H+ [cytosol] + Phosphate [cytosol]
   Genes: FOINLA_05507 and FOINLA_05510

43. Iron (II) transport via ABC system
   ATP [cytosol] + Fe2+ [extracellular space] + H2O [cytosol] → ADP [cytosol] + Fe2+ [cytosol] + H+ [cytosol] + Phosphate [cytosol]
   Genes: FOINLA_02199 or FOINLA_02200 or FOINLA_02202 or FOINLA_02563 or FOINLA_05384

44. Iron (III) transport via ABC system, EC 3.6.3.30
   ATP [cytosol] + Iron (Fe3+) [extracellular space] + H2O [cytosol] → ADP [cytosol] + Iron (Fe3+) [cytosol] + H+ [cytosol] + Phosphate [cytosol]
   Genes: FOINLA_00219 or FOINLA_01807 or FOINLA_01808 or FOINLA_01809 or FOINLA_04783 or FOINLA_05480 or (FOINLA_01807 and FOINLA_01808) or (FOINLA_01807 and FOINLA_01809) or (FOINLA_01807 and FOINLA_04783) or (FOINLA_01808 and FOINLA_01809) or (FOINLA_01808 and FOINLA_05480) or (FOINLA_01809 and FOINLA_04783) or (FOINLA_01809 and FOINLA_05480) or (FOINLA_04783 and FOINLA_05480) or (FOINLA_01807 and FOINLA_01808 and FOINLA_01809) or (FOINLA_01807 and FOINLA_01809 and FOINLA_04783) or (FOINLA_01808 and FOINLA_01809 and FOINLA_05480) or (FOINLA_01809 and FOINLA_04783 and FOINLA_05480)

45. Ferric iron uptake, plasma membrane
   Iron (Fe3+) [extracellular space] ⇌ Iron (Fe3+) [cytosol]

46. Iron  III  dicitrate transport via ABC system
   ATP [cytosol] + 2 Citrate [extracellular space] + Iron (Fe3+) [extracellular space] + H2O [cytosol] → ADP [cytosol] + 2 Citrate [cytosol] + Iron (Fe3+) [cytosol] + H+ [cytosol] + Phosphate [cytosol]
   Genes: FOINLA_01504 or FOINLA_01505 or FOINLA_06771 or (FOINLA_01504 and FOINLA_01505) or (FOINLA_01504 and FOINLA_06771) or (FOINLA_01505 and FOINLA_06771) or (FOINLA_01504 and FOINLA_01505 and FOINLA_06771)

47. D-fructose transport via PEP:Pyr PTS
   D-Fructose [extracellular space] + Phosphoenolpyruvate [cytosol] → D-Fructose 1-phosphate [cytosol] + Pyruvate [cytosol]
   Genes: FOINLA_02607 or (FOINLA_01801 and FOINLA_02606) or (FOINLA_01801 and FOINLA_02974) or (FOINLA_01801 and FOINLA_02606 and FOINLA_02974)

48. L-Fucose transport (transport mechanism unknown - evidence from biolog data)
   L-Fucose [extracellular space] ⇌ L-Fucose [cytosol]

49. D-galactonate transport via proton symport, reversible
   D-Galactonate [extracellular space] + H+ [extracellular space] → D-Galactonate [cytosol] + H+ [cytosol]

50. D-Galactarate transport (transport mechanism unknown - evidence from biolog data)
   D-Galactarate [extracellular space] ⇌ D-Galactarate [cytosol]

51. Galactomannan transport via ABC system
   ATP [cytosol] + Galactomannan(n=4 repeat units mannose, alpha-1,4 man) [extracellular space] + H2O [cytosol] → ADP [cytosol] + Galactomannan(n=4 repeat units mannose, alpha-1,4 man) [cytosol] + H+ [cytosol] + Phosphate [cytosol]
   Genes: FOINLA_01656 and FOINLA_05870 and FOINLA_05963

52. Galactomannan transport via ABC system
   ATP [cytosol] + Galactomannan(n=6 repeat units mannose, alpha-1,4 man) [extracellular space] + H2O [cytosol] → ADP [cytosol] + Galactomannan(n=6 repeat units mannose, alpha-1,4 man) [cytosol] + H+ [cytosol] + Phosphate [cytosol]
   Genes: FOINLA_01656 and FOINLA_05870 and FOINLA_05963

53. Galactitol transport via PEP:Pyr PTS
   Galactitol [extracellular space] + Phosphoenolpyruvate [cytosol] → Galactitol 1-phosphate [cytosol] + Pyruvate [cytosol]
   Genes: FOINLA_01801 or (FOINLA_01801 and FOINLA_02606)

54. D-Galacturonate transport (transport mechanism unknown - evidence from biolog data)
   D-Galacturonate [extracellular space] ⇌ D-Galacturonate [cytosol]

55. D-galactose transport via ABC system, EC 3.6.3.17
   ATP [cytosol] + D-Galactose [extracellular space] + H2O [cytosol] → ADP [cytosol] + D-Galactose [cytosol] + H+ [cytosol] + Phosphate [cytosol]
   Genes: FOINLA_06853 or (FOINLA_00464 and FOINLA_00466)

56. D galactose transport in via proton symport
   D-Galactose [extracellular space] + H+ [extracellular space] → D-Galactose [cytosol] + H+ [cytosol]
   Genes: FOINLA_02228

57. D-glucosamine transport via PEP:Pyr PTS
   D-Glucosamine [extracellular space] + Phosphoenolpyruvate [cytosol] → D-Glucosamine 6-phosphate [cytosol] + Pyruvate [cytosol]
   Genes: FOINLA_01801 or (FOINLA_01801 and FOINLA_02606)

58. Glucomannan transport via ABC system
   ATP [cytosol] + Glucomannan (n=4 repeat units, glc beta-1,4 man) [extracellular space] + H2O [cytosol] → ADP [cytosol] + Glucomannan (n=4 repeat units, glc beta-1,4 man) [cytosol] + H+ [cytosol] + Phosphate [cytosol]
   Genes: FOINLA_01656 and FOINLA_05870 and FOINLA_05963

59. Glucomannan transport via ABC system
   ATP [cytosol] + Glucomannan (n=6 repeat units, glc beta-1,4 man) [extracellular space] + H2O [cytosol] → ADP [cytosol] + Glucomannan (n=6 repeat units, glc beta-1,4 man) [cytosol] + H+ [cytosol] + Phosphate [cytosol]
   Genes: FOINLA_01656 and FOINLA_05870 and FOINLA_05963

60. D-glucose transport via ABC system, EC 3.6.3.17
   ATP [cytosol] + D-Glucose [extracellular space] + H2O [cytosol] → ADP [cytosol] + D-Glucose [cytosol] + H+ [cytosol] + Phosphate [cytosol]
   Genes: (FOINLA_00464 and FOINLA_00466) or (FOINLA_00825 and FOINLA_02722) or (FOINLA_00688 and FOINLA_00832 and FOINLA_01465 and FOINLA_07063) or (FOINLA_00688 and FOINLA_05723 and FOINLA_05724 and FOINLA_07119)

61. D-glucose transport via PEP:Pyr PTS
   D-Glucose [extracellular space] + Phosphoenolpyruvate [cytosol] → D-Glucose 6-phosphate [cytosol] + Pyruvate [cytosol]
   Genes: FOINLA_01801 or (FOINLA_01801 and FOINLA_02606)

62. L-glutamine transport via ABC system, EC 3.6.3.21
   ATP [cytosol] + L-Glutamine [extracellular space] + H2O [cytosol] → ADP [cytosol] + L-Glutamine [cytosol] + H+ [cytosol] + Phosphate [cytosol]
   Genes: FOINLA_01852 or FOINLA_02534 or FOINLA_05889 or FOINLA_06642 or FOINLA_06644 or (FOINLA_02424 and FOINLA_06642) or (FOINLA_06099 and FOINLA_07313) or (FOINLA_01186 and FOINLA_01605 and FOINLA_01607) or (FOINLA_02494 and FOINLA_02495 and FOINLA_06155)

63. L-glutamate transport via ABC system, EC 3.6.3.21
   ATP [cytosol] + L-Glutamate [extracellular space] + H2O [cytosol] → ADP [cytosol] + L-Glutamate [cytosol] + H+ [cytosol] + Phosphate [cytosol]
   Genes: FOINLA_05889 or FOINLA_06642 or FOINLA_06644 or (FOINLA_01186 and FOINLA_07310) or (FOINLA_01491 and FOINLA_06642) or (FOINLA_05889 and FOINLA_06643)

64. L glutamate transport via proton symport  reversible
   L-Glutamate [extracellular space] + H+ [extracellular space] → L-Glutamate [cytosol] + H+ [cytosol]
   Genes: FOINLA_05825

65. Na+/glutamate symport
   L-Glutamate [extracellular space] + Sodium [extracellular space] → L-Glutamate [cytosol] + Sodium [cytosol]
   Genes: FOINLA_05825

66. Glycine betaine transport via ABC system
   ATP [cytosol] + Glycine betaine [extracellular space] + H2O [cytosol] → ADP [cytosol] + Glycine betaine [cytosol] + H+ [cytosol] + Phosphate [cytosol]
   Genes: FOINLA_05507 or FOINLA_06954 or (FOINLA_04723 and FOINLA_06576) or (FOINLA_04723 and FOINLA_06576 and FOINLA_06577)

67. Sn-Glycerol 3-phosphate transport via ABC system, EC 3.6.3.20
   ATP [cytosol] + Glycerol 3-phosphate [extracellular space] + H2O [cytosol] → ADP [cytosol] + Glycerol 3-phosphate [cytosol] + H+ [cytosol] + Phosphate [cytosol]
   Genes: (FOINLA_00466 and FOINLA_06276) or (FOINLA_00465 and FOINLA_00688 and FOINLA_07012)

68. Glycine transport via ABC system
   ATP [cytosol] + Glycine [periplasm] + H2O [cytosol] → ADP [cytosol] + Glycine [cytosol] + H+ [cytosol] + Phosphate [cytosol]
   Genes: (FOINLA_02216 and FOINLA_06954) or (FOINLA_04178 and FOINLA_04179 and FOINLA_04180 and FOINLA_04181)

69. Glutathione transport
   ATP [cytosol] + Reduced glutathione [extracellular space] + H2O [cytosol] → ADP [cytosol] + Reduced glutathione [cytosol] + H+ [cytosol] + Phosphate [cytosol]
   Genes: FOINLA_00372 or FOINLA_00425 or (FOINLA_00372 and FOINLA_01200) or (FOINLA_00372 and FOINLA_01250) or (FOINLA_01491 and FOINLA_05889) or (FOINLA_01491 and FOINLA_06271)

70. H2s transport (diffusion)
   Hydrogen sulfide [cytosol] ⇌ Hydrogen sulfide [extracellular space]
   Genes: none (spontaneous)

71. Hexadecanoate transport via proton symport
   H+ [periplasm] + Hexadecanoate (n-C16:0) [periplasm] → H+ [cytosol] + Hexadecanoate (n-C16:0) [cytosol]
   Genes: FOINLA_04221

72. Heme transport via ABC system, EC 3.6.3.41
   ATP [cytosol] + H2O [cytosol] + Protoheme [extracellular space] → ADP [cytosol] + H+ [cytosol] + Protoheme [cytosol] + Phosphate [cytosol]
   Genes: FOINLA_02445

73. Hexanesulfonate transport via ABC system
   ATP [cytosol] + H2O [cytosol] + Hexanesulfonate [extracellular space] → ADP [cytosol] + H+ [cytosol] + Hexanesulfonate [cytosol] + Phosphate [cytosol]
   Genes: FOINLA_05507 and FOINLA_05510

74. THIA Transport
   3-[(3aS,4S,5R,7aS)-5-hydroxy-7a-methyl-1-oxo-octahydro-1H-indene-4-carboxylate [extracellular space] ⇌ 3-[(3aS,4S,5R,7aS)-5-hydroxy-7a-methyl-1-oxo-octahydro-1H-indene-4-carboxylate [cytosol]

75. L-histidine transport via ABC system, EC 3.6.3.21
   ATP [cytosol] + H2O [cytosol] + L-Histidine [extracellular space] → ADP [cytosol] + H+ [cytosol] + L-Histidine [cytosol] + Phosphate [cytosol]
   Genes: FOINLA_03152 or FOINLA_03153 or FOINLA_05889 or FOINLA_06642 or FOINLA_06644 or FOINLA_07323

76. Hydroxymethl pyrimidine phosphate ABC transport
   4-Amino-5-hydroxymethyl-2-methylpyrimidine [extracellular space] + ATP [cytosol] + H2O [cytosol] → 4-Amino-5-hydroxymethyl-2-methylpyrimidine [cytosol] + ADP [cytosol] + H+ [cytosol] + Phosphate [cytosol]
   Genes: FOINLA_03485

77. Hydroquinone transport inout via proton symport
   H+ [extracellular space] + Hydroquinone [extracellular space] ⇌ H+ [cytosol] + Hydroquinone [cytosol]

78. Indoleacetaldehyde transport  extracellular
   Indole 3 acetaldehyde [cytosol] ⇌ Indole 3 acetaldehyde [extracellular space]

79. L-isoleucine transport via ABC system
   ATP [cytosol] + H2O [cytosol] + L-Isoleucine [extracellular space] → ADP [cytosol] + H+ [cytosol] + L-Isoleucine [cytosol] + Phosphate [cytosol]
   Genes: FOINLA_05889 or FOINLA_06642 or FOINLA_06644 or (FOINLA_01893 and FOINLA_02215 and FOINLA_05532 and FOINLA_05533)

80. L isoleucine reversible transport via proton symport
   H+ [extracellular space] + L-Isoleucine [extracellular space] → H+ [cytosol] + L-Isoleucine [cytosol]
   Genes: FOINLA_03790

81. Inositol transport in via ABC transport
   ATP [cytosol] + H2O [cytosol] + Myo-Inositol [extracellular space] → ADP [cytosol] + H+ [cytosol] + Myo-Inositol [cytosol] + Phosphate [cytosol]
   Genes: FOINLA_00689 and FOINLA_06084 and FOINLA_07011

82. Isethionate transport via ABC system
   ATP [cytosol] + H2O [cytosol] + Isethionate [extracellular space] → ADP [cytosol] + H+ [cytosol] + Isethionate [cytosol] + Phosphate [cytosol]
   Genes: FOINLA_05507 and FOINLA_05510

83. Potassium ABC transporter, EC 3.6.3.10, 3.6.3.12
   ATP [cytosol] + H2O [cytosol] + Potassium [extracellular space] → ADP [cytosol] + H+ [cytosol] + Potassium [cytosol] + Phosphate [cytosol]
   Genes: FOINLA_03078 and FOINLA_03079 and FOINLA_03080

84. Potassium transport via uniport (facilitated diffusion)
   Potassium [extracellular space] ⇌ Potassium [cytosol]
   Genes: FOINLA_04766

85. Lactose transport via ABC system (import)
   ATP [cytosol] + H2O [cytosol] + Lactose [extracellular space] → ADP [cytosol] + H+ [cytosol] + Lactose [cytosol] + Phosphate [cytosol]
   Genes: FOINLA_06210 or (FOINLA_00825 and FOINLA_02722) or (FOINLA_00317 and FOINLA_00319 and FOINLA_00320)

86. Cysteate transport via ABC system
   L-Cysteate [extracellular space] + ATP [cytosol] + H2O [cytosol] → L-Cysteate [cytosol] + ADP [cytosol] + H+ [cytosol] + Phosphate [cytosol]
   Genes: FOINLA_05507 and FOINLA_05510

87. L-leucine transport via ABC system
   ATP [cytosol] + H2O [cytosol] + L-Leucine [extracellular space] → ADP [cytosol] + H+ [cytosol] + L-Leucine [cytosol] + Phosphate [cytosol]
   Genes: FOINLA_05889 or FOINLA_06642 or FOINLA_06644 or (FOINLA_01893 and FOINLA_02215 and FOINLA_05532 and FOINLA_05533)

88. L leucine reversible transport via proton symport
   H+ [extracellular space] + L-Leucine [extracellular space] → H+ [cytosol] + L-Leucine [cytosol]
   Genes: FOINLA_03790

89. L lysine transport out via proton antiport reversible
   H+ [extracellular space] + L-Lysine [cytosol] → H+ [cytosol] + L-Lysine [extracellular space]
   Genes: FOINLA_03116 or FOINLA_04938

90. MALTHPabc
   ATP [cytosol] + H2O [cytosol] + Maltoheptaose [extracellular space] → ADP [cytosol] + H+ [cytosol] + Maltoheptaose [cytosol] + Phosphate [cytosol]
   Genes: FOINLA_00688 and FOINLA_05723 and FOINLA_07119

91. Maltohexaose transport via ABC system
   ATP [cytosol] + H2O [cytosol] + Maltohexaose [extracellular space] → ADP [cytosol] + H+ [cytosol] + Maltohexaose [cytosol] + Phosphate [cytosol]
   Genes: FOINLA_02909 and FOINLA_05583 and FOINLA_06457

92. Maltotriose transport via ABC system, EC 3.6.3
   ATP [cytosol] + H2O [cytosol] + Maltotriose [extracellular space] → ADP [cytosol] + H+ [cytosol] + Maltotriose [cytosol] + Phosphate [cytosol]
   Genes: (FOINLA_00464 and FOINLA_00466) or (FOINLA_00466 and FOINLA_00749) or (FOINLA_02909 and FOINLA_05583 and FOINLA_06457)

93. Maltose transport via ABC system, EC 3.6.3.19
   ATP [cytosol] + H2O [cytosol] + Maltose [extracellular space] → ADP [cytosol] + H+ [cytosol] + Maltose [cytosol] + Phosphate [cytosol]
   Genes: FOINLA_02909 or (FOINLA_00204 and FOINLA_00357) or (FOINLA_00464 and FOINLA_00466) or (FOINLA_00466 and FOINLA_00749) or (FOINLA_00825 and FOINLA_02722) or (FOINLA_05583 and FOINLA_06457) or (FOINLA_00466 and FOINLA_06083 and FOINLA_06457) or (FOINLA_06083 and FOINLA_06277 and FOINLA_06457) or (FOINLA_00688 and FOINLA_00832 and FOINLA_01465 and FOINLA_07063) or (FOINLA_00688 and FOINLA_05723 and FOINLA_05724 and FOINLA_07119)

94. Maltose transport via PEP:Pyr PTS
   Maltose [extracellular space] + Phosphoenolpyruvate [cytosol] → Maltose 6'-phosphate [cytosol] + Pyruvate [cytosol]
   Genes: FOINLA_01801 or (FOINLA_01801 and FOINLA_02606)

95. Mannobiose transport via ABC transporter
   ATP [cytosol] + H2O [cytosol] + Mannobiose (beta-1,4) [extracellular space] → ADP [cytosol] + H+ [cytosol] + Mannobiose (beta-1,4) [cytosol] + Phosphate [cytosol]
   Genes: (FOINLA_05795 and FOINLA_06209 and FOINLA_06211) or (FOINLA_05795 and FOINLA_06209 and FOINLA_06211 and FOINLA_06213)

96. Mannotriose transport via ABC transporter
   ATP [cytosol] + H2O [cytosol] + Mannotriose (beta-1,4) [extracellular space] → ADP [cytosol] + H+ [cytosol] + Mannotriose (beta-1,4) [cytosol] + Phosphate [cytosol]
   Genes: FOINLA_05795 and FOINLA_06209 and FOINLA_06211

97. Mannotetraose transport via ABC transporter
   ATP [cytosol] + H2O [cytosol] + Mannotetraose [extracellular space] → ADP [cytosol] + H+ [cytosol] + Mannotetraose [cytosol] + Phosphate [cytosol]
   Genes: FOINLA_05795 and FOINLA_06209 and FOINLA_06211

98. D-mannose transport via PEP:Pyr PTS
   D-Mannose [extracellular space] + Phosphoenolpyruvate [cytosol] → D-Mannose 6-phosphate [cytosol] + Pyruvate [cytosol]
   Genes: FOINLA_01801 or FOINLA_02607 or FOINLA_02974 or (FOINLA_01801 and FOINLA_02606)

99. Melibiose transport via ABC system (import)
   ATP [cytosol] + H2O [cytosol] + Melibiose [extracellular space] → ADP [cytosol] + H+ [cytosol] + Melibiose [cytosol] + Phosphate [cytosol]
   Genes: FOINLA_00464 and FOINLA_00466

100. D-methionine transport via ABC system
   ATP [cytosol] + H2O [cytosol] + D-Methionine [extracellular space] → ADP [cytosol] + H+ [cytosol] + D-Methionine [cytosol] + Phosphate [cytosol]
   Genes: FOINLA_02125 or FOINLA_02126 or FOINLA_06155 or FOINLA_06954 or (FOINLA_01852 and FOINLA_02124)

101. L methionine R oxide transport via ABC system
   ATP [cytosol] + H2O [cytosol] + L methionine R oxide [extracellular space] → ADP [cytosol] + H+ [cytosol] + L methionine R oxide [cytosol] + Phosphate [cytosol]
   Genes: FOINLA_02126 or FOINLA_06155

102. L methionine S oxide transport via ABC system
   ATP [cytosol] + H2O [cytosol] + L Methionine S oxide [extracellular space] → ADP [cytosol] + H+ [cytosol] + L Methionine S oxide [cytosol] + Phosphate [cytosol]
   Genes: FOINLA_02126 or FOINLA_06155

103. L-methionine transport via ABC system
   ATP [cytosol] + H2O [cytosol] + L-Methionine [extracellular space] → ADP [cytosol] + H+ [cytosol] + L-Methionine [cytosol] + Phosphate [cytosol]
   Genes: FOINLA_02125 or FOINLA_02126 or FOINLA_05889 or FOINLA_06155 or FOINLA_06642 or FOINLA_06644

104. Magnesium transport in/out via permease (no H+)
   Magnesium [cytosol] ⇌ Magnesium [extracellular space]
   Genes: FOINLA_01568 or FOINLA_06536

105. Mannitol transport via PEP:Pyr PTS
   D-Mannitol [extracellular space] + Phosphoenolpyruvate [cytosol] → D-Mannitol 1-phosphate [cytosol] + Pyruvate [cytosol]
   Genes: FOINLA_01801 or (FOINLA_01801 and FOINLA_02606)

106. Manganese transport via ABC system, EC 3.6.3.35
   ATP [cytosol] + H2O [cytosol] + Manganese [extracellular space] → ADP [cytosol] + H+ [cytosol] + Manganese [cytosol] + Phosphate [cytosol]
   Genes: FOINLA_04427

107. Molybdate transport via ABC system, EC 3.6.3.29
   ATP [cytosol] + H2O [cytosol] + Molybdate [extracellular space] → ADP [cytosol] + H+ [cytosol] + Molybdate [cytosol] + Phosphate [cytosol]
   Genes: FOINLA_02170 or FOINLA_02637 or FOINLA_06954

108. Methanesulfonate transport via ABC system
   ATP [cytosol] + H2O [cytosol] + Methanesulfonate [extracellular space] → ADP [cytosol] + H+ [cytosol] + Methanesulfonate [cytosol] + Phosphate [cytosol]
   Genes: FOINLA_05507 and FOINLA_05510

109. Sodium proton antiporter (H:NA is 2)
   2 H+ [extracellular space] + Sodium [cytosol] → 2 H+ [cytosol] + Sodium [extracellular space]
   Genes: FOINLA_03655 and FOINLA_03659

110. Nickel transport via ABC system, EC 3.6.3.24
   ATP [cytosol] + H2O [cytosol] + Nickel [extracellular space] → ADP [cytosol] + H+ [cytosol] + Nickel [cytosol] + Phosphate [cytosol]
   Genes: FOINLA_01200 or (FOINLA_01198 and FOINLA_01199 and FOINLA_01200)

111. Phenylethylalcohol transport
   Phenylethyl alcohol [cytosol] ⇌ Phenylethyl alcohol [extracellular space]

112. PHDCAt
   Phenol palmitic acid [extracellular space] ⇌ Phenol palmitic acid [cytosol]

113. Phosphate transport via ABC system, EC 3.6.3.27
   ATP [cytosol] + H2O [cytosol] + Phosphate [extracellular space] → ADP [cytosol] + H+ [cytosol] + 2 Phosphate [cytosol]
   Genes: FOINLA_03095 or (FOINLA_03092 and FOINLA_03093 and FOINLA_03094 and FOINLA_03095)

114. Ppdima translocase
   Phenol phthiocerol dimycocerosate (Mtb) [cytosol] → Phenol phthiocerol dimycocerosate (Mtb) [extracellular space]
   Genes: FOINLA_06503

115. Tripeptide Opp3 transport
   ATP [cytosol] + H2O [cytosol] + Proline-histidine-glutamine tripeptide [extracellular space] → ADP [cytosol] + H+ [cytosol] + Phosphate [cytosol] + Proline-histidine-glutamine tripeptide [cytosol]
   Genes: FOINLA_00164 and FOINLA_00412

116. L-proline transport via ABC system
   ATP [cytosol] + H2O [cytosol] + L-Proline [extracellular space] → ADP [cytosol] + H+ [cytosol] + Phosphate [cytosol] + L-Proline [cytosol]
   Genes: FOINLA_05801 or FOINLA_05889 or FOINLA_06642 or FOINLA_06644 or FOINLA_06954 or (FOINLA_04723 and FOINLA_06576) or (FOINLA_04723 and FOINLA_06576 and FOINLA_06577)

117. Putrescine transport via ABC system, EC 3.6.3.31
   ATP [cytosol] + H2O [cytosol] + Putrescine [extracellular space] → ADP [cytosol] + H+ [cytosol] + Phosphate [cytosol] + Putrescine [cytosol]
   Genes: FOINLA_00400 or FOINLA_03303 or FOINLA_05205 or FOINLA_05766 or FOINLA_07039 or (FOINLA_00663 and FOINLA_07237) or (FOINLA_07237 and FOINLA_07238) or (FOINLA_00054 and FOINLA_05167 and FOINLA_05566) or (FOINLA_00054 and FOINLA_07239 and FOINLA_07240) or (FOINLA_00054 and FOINLA_02638 and FOINLA_05167 and FOINLA_07237)

118. L-Rhamnose transport (transport mechanism unknown - evidence from biolog data)
   L-Rhamnose [extracellular space] ⇌ L-Rhamnose [cytosol]

119. L-rhamnose transport (ATP-dependent)
   ATP [cytosol] + H2O [cytosol] + L-Rhamnose [extracellular space] → ADP [cytosol] + H+ [cytosol] + Phosphate [cytosol] + L-Rhamnose [cytosol]
   Genes: FOINLA_01656 and FOINLA_06332 and FOINLA_06333 and FOINLA_06334 and FOINLA_06627

120. Salicin transport via PEP:Pyr PTS
   Phosphoenolpyruvate [cytosol] + Salicin [extracellular space] → Pyruvate [cytosol] + Salicin 6-phosphate [cytosol]
   Genes: FOINLA_01801 or (FOINLA_01801 and FOINLA_02606)

121. SALCt
   Salicylate [extracellular space] ⇌ Salicylate [cytosol]

122. Tripeptide transport
   ATP [cytosol] + H2O [cytosol] + Serine-glutamine-glycine tripeptide [extracellular space] → ADP [cytosol] + H+ [cytosol] + Phosphate [cytosol] + Serine-glutamine-glycine tripeptide [cytosol]
   Genes: FOINLA_00164 and FOINLA_00412

123. L-serine transport via ABC system (periplasm)
   ATP [cytosol] + H2O [cytosol] + L-Serine [periplasm] → ADP [cytosol] + H+ [cytosol] + Phosphate [cytosol] + L-Serine [cytosol]
   Genes: FOINLA_02216 and FOINLA_06954

124. SKMt2
   H+ [extracellular space] + Shikimate [extracellular space] → H+ [cytosol] + Shikimate [cytosol]
   Genes: FOINLA_05088

125. Siderophore Mediated Iron Acquisition: Staphyloferrin A transport via ABC
   ATP [cytosol] + H2O [cytosol] + Iron bound extracellular staphyloferrin B [extracellular space] → ADP [cytosol] + Iron (Fe3+) [cytosol] + H+ [cytosol] + Phosphate [cytosol] + Staphyloferrin B [cytosol]

126. STFRNBt
   Staphyloferrin B [cytosol] → Staphyloferrin B [extracellular space]
   Genes: FOINLA_01991

127. Sulfate transport in via proton symport
   H+ [extracellular space] + Sulfate [extracellular space] → H+ [cytosol] + Sulfate [cytosol]
   Genes: FOINLA_00010 or FOINLA_00346

128. Spermidine transport via ABC system, EC 3.6.3.31
   ATP [cytosol] + H2O [cytosol] + Spermidine [extracellular space] → ADP [cytosol] + H+ [cytosol] + Phosphate [cytosol] + Spermidine [cytosol]
   Genes: FOINLA_00054 or FOINLA_02638 or (FOINLA_00663 and FOINLA_07237) or (FOINLA_07237 and FOINLA_07238) or (FOINLA_00054 and FOINLA_05167 and FOINLA_05566) or (FOINLA_00054 and FOINLA_07239 and FOINLA_07240)

129. STFRNAt
   Staphyloferrin A [cytosol] → Staphyloferrin A [extracellular space]
   Genes: FOINLA_02762

130. Sucrose ABC transporter (periplasm)
   ATP [cytosol] + H2O [cytosol] + Sucrose [periplasm] → ADP [cytosol] + H+ [cytosol] + Phosphate [cytosol] + Sucrose [cytosol]
   Genes: FOINLA_03276 and FOINLA_03277 and FOINLA_03278 and FOINLA_05584

131. Sucrose transport via PEP:Pyr PTS
   Phosphoenolpyruvate [cytosol] + Sucrose [extracellular space] → Pyruvate [cytosol] + Sucrose 6-phosphate [cytosol]
   Genes: FOINLA_01801 or (FOINLA_01801 and FOINLA_02606)

132. Sulfoacetate transport via ABC system
   ATP [cytosol] + H2O [cytosol] + Sulfoacetate [extracellular space] → ADP [cytosol] + H+ [cytosol] + Phosphate [cytosol] + Sulfoacetate [cytosol]
   Genes: FOINLA_05507 and FOINLA_05510

133. Sulfate transport via ABC system, EC 3.6.3.25
   ATP [cytosol] + H2O [cytosol] + Sulfate [extracellular space] → ADP [cytosol] + H+ [cytosol] + Phosphate [cytosol] + Sulfate [cytosol]
   Genes: FOINLA_00219 or FOINLA_02637 or FOINLA_06263 or (FOINLA_00517 and FOINLA_05141 and FOINLA_06594) or (FOINLA_06266 and FOINLA_06518 and FOINLA_06519 and FOINLA_06520)

134. Taurine transport via ABC system, EC 3.6.3.36
   ATP [cytosol] + H2O [cytosol] + Taurine [extracellular space] → ADP [cytosol] + H+ [cytosol] + Phosphate [cytosol] + Taurine [cytosol]
   Genes: FOINLA_00742 or FOINLA_01000 or FOINLA_04630 or FOINLA_07329 or FOINLA_07330 or (FOINLA_04629 and FOINLA_04630) or (FOINLA_05507 and FOINLA_05510)

135. Thiamine transport via ABC system
   ATP [cytosol] + H2O [cytosol] + Thiamin [extracellular space] → ADP [cytosol] + H+ [cytosol] + Phosphate [cytosol] + Thiamin [cytosol]
   Genes: FOINLA_03485

136. Trehalose  transport via ABC system
   ATP [cytosol] + H2O [cytosol] + Trehalose [extracellular space] → ADP [cytosol] + H+ [cytosol] + Phosphate [cytosol] + Trehalose [cytosol]
   Genes: (FOINLA_00466 and FOINLA_00749) or (FOINLA_00688 and FOINLA_05723 and FOINLA_07119)

137. Trehalose transport via PEP:Pyr PTS, EC 2.7.1.69
   Phosphoenolpyruvate [cytosol] + Trehalose [extracellular space] → Pyruvate [cytosol] + Alpha,alpha'-Trehalose 6-phosphate [cytosol]
   Genes: FOINLA_01801 or (FOINLA_01801 and FOINLA_02606)

138. Thiosulfate transport via ABC system, EC 3.6.3.25
   ATP [cytosol] + H2O [cytosol] + Thiosulfate [extracellular space] → ADP [cytosol] + H+ [cytosol] + Phosphate [cytosol] + Thiosulfate [cytosol]
   Genes: FOINLA_02637 or (FOINLA_00517 and FOINLA_05141 and FOINLA_06594)

139. Tetracyline/H+ Antiport
   H+ [extracellular space] + Tetracycline [cytosol] → H+ [cytosol] + Tetracycline [extracellular space]
   Genes: FOINLA_02944

140. Urate permease
   H+ [extracellular space] + Urate [extracellular space] → H+ [cytosol] + Urate [cytosol]
   Genes: FOINLA_00431

141. L-valine transport via ABC system
   ATP [cytosol] + H2O [cytosol] + L-Valine [extracellular space] → ADP [cytosol] + H+ [cytosol] + Phosphate [cytosol] + L-Valine [cytosol]
   Genes: FOINLA_05889 or FOINLA_06642 or FOINLA_06644 or (FOINLA_01893 and FOINLA_02215 and FOINLA_05532 and FOINLA_05533)

142. L valine reversible transport via proton symport
   H+ [extracellular space] + L-Valine [extracellular space] → H+ [cytosol] + L-Valine [cytosol]
   Genes: FOINLA_03790

143. Xanthine transport in via proton symport
   H+ [extracellular space] + Xanthine [extracellular space] → H+ [cytosol] + Xanthine [cytosol]
   Genes: FOINLA_00431

144. D-xylose transport via ABC system
   ATP [cytosol] + H2O [cytosol] + D-Xylose [extracellular space] → ADP [cytosol] + H+ [cytosol] + Phosphate [cytosol] + D-Xylose [cytosol]
   Genes: (FOINLA_00330 and FOINLA_02588 and FOINLA_07171) or (FOINLA_01656 and FOINLA_05963 and FOINLA_06332 and FOINLA_06333 and FOINLA_06334)

145. D-xylose transport in via proton symport
   H+ [extracellular space] + D-Xylose [extracellular space] → H+ [cytosol] + D-Xylose [cytosol]
   Genes: FOINLA_02228 or FOINLA_05887

146. Zinc transport via ABC system, EC 3.6.3.5
   ATP [cytosol] + H2O [cytosol] + Zinc [extracellular space] → ADP [cytosol] + H+ [cytosol] + Phosphate [cytosol] + Zinc [cytosol]
   Genes: FOINLA_01804

147. Facilitated diffusion
   Folate [extracellular space] → Folate [cytosol]

148. Acetoin transport via ABC system
   R Acetoin [extracellular space] + ATP [cytosol] + H2O [cytosol] → R Acetoin [cytosol] + ADP [cytosol] + H+ [cytosol] + Phosphate [cytosol]
   Genes: FOINLA_03963 or (FOINLA_00545 and FOINLA_00546)

149. Acetoin efflux  via ABC system
   R Acetoin [cytosol] + ATP [cytosol] + H2O [cytosol] → R Acetoin [extracellular space] + ADP [cytosol] + H+ [cytosol] + Phosphate [cytosol]
   Genes: FOINLA_00545 and FOINLA_00546

150. Copper transport via ABC system, EC 3.6.3.4
   ATP [cytosol] + Copper [extracellular space] + H2O [cytosol] → ADP [cytosol] + Copper [cytosol] + H+ [cytosol] + Phosphate [cytosol]
   Genes: FOINLA_01476 or FOINLA_04681

151. Copper export via ATPase, EC 3.6.3.4
   ATP [cytosol] + Copper [cytosol] + H2O [cytosol] → ADP [cytosol] + Copper [extracellular space] + H+ [cytosol] + Phosphate [cytosol]
   Genes: FOINLA_04681 or FOINLA_06762

152. LACLt2
   L-Lactate [extracellular space] ⇌ L-Lactate [cytosol]

153. L LACt3
   H+ [extracellular space] + L-Lactate [cytosol] → H+ [cytosol] + L-Lactate [extracellular space]
   Genes: FOINLA_02291

154. D-ribose transport via ABC system, EC 3.6.3.17
   ATP [cytosol] + H2O [cytosol] + D-Ribose [extracellular space] → ADP [cytosol] + H+ [cytosol] + Phosphate [cytosol] + D-Ribose [cytosol]
   Genes: (FOINLA_00825 and FOINLA_02722) or (FOINLA_05635 and FOINLA_05690) or (FOINLA_06854 and FOINLA_06855) or (FOINLA_00329 and FOINLA_05608 and FOINLA_06854) or (FOINLA_00329 and FOINLA_06854 and FOINLA_07213) or (FOINLA_05690 and FOINLA_07192 and FOINLA_07193) or (FOINLA_06853 and FOINLA_06854 and FOINLA_07212) or (FOINLA_00688 and FOINLA_00832 and FOINLA_01465 and FOINLA_07063) or (FOINLA_00688 and FOINLA_05723 and FOINLA_05724 and FOINLA_07119)

155. D ribose transport out via ABC system
   ATP [cytosol] + H2O [cytosol] + D-Ribose [cytosol] → ADP [cytosol] + H+ [cytosol] + Phosphate [cytosol] + D-Ribose [extracellular space]
   Genes: FOINLA_06853 and FOINLA_06854 and FOINLA_07212

Genes: FOINLA_01801, FOINLA_02606, FOINLA_03963, FOINLA_00545, FOINLA_00546, FOINLA_05889, FOINLA_06642, FOINLA_06644, FOINLA_01893, FOINLA_02215, FOINLA_05532, FOINLA_05533, FOINLA_00825, FOINLA_00831, FOINLA_00833, FOINLA_02228, FOINLA_01186, FOINLA_07310, FOINLA_06643, FOINLA_03484, FOINLA_05507, FOINLA_05510, FOINLA_03113, FOINLA_05019, FOINLA_00948, FOINLA_05795, FOINLA_06209, FOINLA_06211, FOINLA_06954, FOINLA_04546, FOINLA_02942, FOINLA_03486, FOINLA_05121, FOINLA_01491, FOINLA_02494, FOINLA_06271, FOINLA_01566, FOINLA_01476, FOINLA_04681, FOINLA_06762, FOINLA_04684, FOINLA_01657, FOINLA_05625, FOINLA_07074, FOINLA_02199, FOINLA_02200, FOINLA_02202, FOINLA_02563, FOINLA_05384, FOINLA_00219, FOINLA_01807, FOINLA_01808, FOINLA_01809, FOINLA_04783, FOINLA_05480, FOINLA_01504, FOINLA_01505, FOINLA_06771, FOINLA_02607, FOINLA_02974, FOINLA_01656, FOINLA_05870, FOINLA_05963, FOINLA_06853, FOINLA_00464, FOINLA_00466, FOINLA_02722, FOINLA_00688, FOINLA_00832, FOINLA_01465, FOINLA_07063, FOINLA_05723, FOINLA_05724, FOINLA_07119, FOINLA_01852, FOINLA_02534, FOINLA_02424, FOINLA_06099, FOINLA_07313, FOINLA_01605, FOINLA_01607, FOINLA_02495, FOINLA_06155, FOINLA_05825, FOINLA_04723, FOINLA_06576, FOINLA_06577, FOINLA_06276, FOINLA_00465, FOINLA_07012, FOINLA_02216, FOINLA_04178, FOINLA_04179, FOINLA_04180, FOINLA_04181, FOINLA_00372, FOINLA_00425, FOINLA_01200, FOINLA_01250, FOINLA_04221, FOINLA_02445, FOINLA_03152, FOINLA_03153, FOINLA_07323, FOINLA_03485, FOINLA_03790, FOINLA_00689, FOINLA_06084, FOINLA_07011, FOINLA_03078, FOINLA_03079, FOINLA_03080, FOINLA_04766, FOINLA_06210, FOINLA_00317, FOINLA_00319, FOINLA_00320, FOINLA_03116, FOINLA_04938, FOINLA_02291, FOINLA_02909, FOINLA_05583, FOINLA_06457, FOINLA_00749, FOINLA_00204, FOINLA_00357, FOINLA_06083, FOINLA_06277, FOINLA_06213, FOINLA_02125, FOINLA_02126, FOINLA_02124, FOINLA_01568, FOINLA_06536, FOINLA_04427, FOINLA_02170, FOINLA_02637, FOINLA_03655, FOINLA_03659, FOINLA_01198, FOINLA_01199, FOINLA_03095, FOINLA_03092, FOINLA_03093, FOINLA_03094, FOINLA_06503, FOINLA_00164, FOINLA_00412, FOINLA_05801, FOINLA_00400, FOINLA_03303, FOINLA_05205, FOINLA_05766, FOINLA_07039, FOINLA_00663, FOINLA_07237, FOINLA_07238, FOINLA_00054, FOINLA_05167, FOINLA_05566, FOINLA_07239, FOINLA_07240, FOINLA_02638, FOINLA_05635, FOINLA_05690, FOINLA_06854, FOINLA_06855, FOINLA_00329, FOINLA_05608, FOINLA_07213, FOINLA_07192, FOINLA_07193, FOINLA_07212, FOINLA_06332, FOINLA_06333, FOINLA_06334, FOINLA_06627, FOINLA_05088, FOINLA_00010, FOINLA_00346, FOINLA_02762, FOINLA_01991, FOINLA_03276, FOINLA_03277, FOINLA_03278, FOINLA_05584, FOINLA_06263, FOINLA_00517, FOINLA_05141, FOINLA_06594, FOINLA_06266, FOINLA_06518, FOINLA_06519, FOINLA_06520, FOINLA_00742, FOINLA_01000, FOINLA_04630, FOINLA_07329, FOINLA_07330, FOINLA_04629, FOINLA_02944, FOINLA_00431, FOINLA_00330, FOINLA_02588, FOINLA_07171, FOINLA_05887, FOINLA_01804

Subsystem: Transport